Metabolic pathways - Geotrypetes seraphini (Gaboon caecilian) (part 4 of 13)
KEGG pathway gsh01100
Organism: Geotrypetes seraphini (Gaboon caecilian) (Eukaryotes > Animals > Amphibians > Gymnophiona)
Derived from the reference map by orthology, which does not show that the pathway is active here.

[Pyrimidine ribonucleotide biosynthesis, UMP => UDP/UTP,CDP/CTP (module M00052, complete in this genome)]
(2) UDP <=> UTP. ATP + UDP <=> ADP + UTP (R00156, EC 2.7.4.6). Catalysed by nucleoside-diphosphate kinase: NME3, NME4, 117353652, NME7, 117360496, NME6, 117368305; adenylate/nucleoside-diphosphate kinase: AK9.
(3) UTP <=> CTP. ATP + UTP + Ammonia <=> ADP + Orthophosphate + CTP (R00571, EC 6.3.4.2). Catalysed by CTP synthase: CTPS2 (117362198), CTPS1 (117365978). Alternatively: ATP + UTP + L-Glutamine + H2O <=> ADP + Orthophosphate + CTP + L-Glutamate (R00573, EC 6.3.4.2). Catalysed by CTP synthase: CTPS2, CTPS1.
(4) CTP <=> CDP. ATP + CDP <=> ADP + CTP (R00570, EC 2.7.4.6). Catalysed by nucleoside-diphosphate kinase: NME3, NME4, 117353652, NME7, 117360496, NME6, 117368305; adenylate/nucleoside-diphosphate kinase: AK9.

[C1-unit interconversion, eukaryotes (module M00141, complete in this genome)]
(1) Tetrahydrofolate <=> 5,10-Methylenetetrahydrofolate. 5,10-Methylenetetrahydrofolate + Glycine + H2O <=> Tetrahydrofolate + L-Serine (R00945, EC 2.1.2.1). Catalysed by glycine hydroxymethyltransferase: SHMT1 (117345738), SHMT2 (117358262).
(2) 5,10-Methylenetetrahydrofolate <=> 5,10-Methenyltetrahydrofolate. 5,10-Methylenetetrahydrofolate + NADP+ <=> 5,10-Methenyltetrahydrofolate + NADPH (R01220, EC 1.5.1.5). Catalysed by methylenetetrahydrofolate dehydrogenase (NADP+) / methenyltetrahydrofolate cyclohydrolase / formyltetrahydrofolate synthetase: MTHFD1 (117363702). Alternatively: 5,10-Methylenetetrahydrofolate + NAD+ <=> 5,10-Methenyltetrahydrofolate + NADH (R01218, EC 1.5.1.15). Catalysed by methylenetetrahydrofolate dehydrogenase(NAD+) / 5,10-methenyltetrahydrofolate cyclohydrolase: MTHFD2 (117363144).
(3) 5,10-Methenyltetrahydrofolate <=> 10-Formyltetrahydrofolate. 5,10-Methenyltetrahydrofolate + H2O <=> 10-Formyltetrahydrofolate + H+ (R01655, EC 3.5.4.9). Catalysed by methylenetetrahydrofolate dehydrogenase (NADP+) / methenyltetrahydrofolate cyclohydrolase / formyltetrahydrofolate synthetase: MTHFD1; methylenetetrahydrofolate dehydrogenase(NAD+) / 5,10-methenyltetrahydrofolate cyclohydrolase: MTHFD2.
(4) 10-Formyltetrahydrofolate <=> Tetrahydrofolate. Tetrahydrofolate + Formate + ATP <=> ADP + Orthophosphate + 10-Formyltetrahydrofolate (R00943, EC 6.3.4.3). Catalysed by methylenetetrahydrofolate dehydrogenase (NADP+) / methenyltetrahydrofolate cyclohydrolase / formyltetrahydrofolate synthetase: MTHFD1; monofunctional C1-tetrahydrofolate synthase, mitochondrial: MTHFD1L (117357673).

[Catecholamine biosynthesis, tyrosine => dopamine => noradrenaline => adrenaline (module M00042, complete in this genome)]
(1) L-Tyrosine <=> 3,4-Dihydroxy-L-phenylalanine. L-Tyrosine + Oxygen <=> 3,4-Dihydroxy-L-phenylalanine + H2O (R00731, EC 1.14.18.1). Catalysed by tyrosinase: TYR (117362868). Alternatively: Tetrahydrobiopterin + L-Tyrosine + Oxygen <=> 3,4-Dihydroxy-L-phenylalanine + Dihydrobiopterin + H2O (R01815, EC 1.14.16.2). Catalysed by tyrosine 3-monooxygenase: TH (117351959), 117363672.
(2) 3,4-Dihydroxy-L-phenylalanine <=> Dopamine. 3,4-Dihydroxy-L-phenylalanine <=> Dopamine + CO2 (R02080, EC 4.1.1.28). Catalysed by aromatic-L-amino-acid/L-tryptophan decarboxylase: DDC (117353928).
(3) Dopamine <=> L-Noradrenaline. Dopamine + 2 Ascorbate + Oxygen <=> L-Noradrenaline + 2 Monodehydroascorbate + H2O (R02535, EC 1.14.17.1). Catalysed by dopamine beta-monooxygenase: DBH (117368390).
(4) L-Noradrenaline <=> L-Adrenaline. S-Adenosyl-L-methionine + L-Noradrenaline <=> S-Adenosyl-L-homocysteine + L-Adrenaline (R02533, EC 2.1.1.28). Catalysed by phenylethanolamine N-methyltransferase: PNMT (117347095).

[Tyrosine degradation, tyrosine => homogentisate (module M00044, complete in this genome)]
(1) L-Tyrosine <=> 3-(4-Hydroxyphenyl)pyruvate. L-Tyrosine + 2-Oxoglutarate <=> 3-(4-Hydroxyphenyl)pyruvate + L-Glutamate (R00734, EC 2.6.1.1, 2.6.1.5). Catalysed by tyrosine aminotransferase: TAT; aspartate aminotransferase, cytoplasmic: GOT1 (117359949), GOT1L1 (117362948); aspartate aminotransferase, mitochondrial: GOT2 (117359366).
(2) 3-(4-Hydroxyphenyl)pyruvate <=> Homogentisate. 3-(4-Hydroxyphenyl)pyruvate + Oxygen <=> Homogentisate + CO2 (R02521, EC 1.13.11.27). Catalysed by 4-hydroxyphenylpyruvate dioxygenase: 117348867, HPD (117365542), 117365915.
(3) Homogentisate <=> 4-Maleylacetoacetate. Homogentisate + Oxygen <=> 4-Maleylacetoacetate (R02519, EC 1.13.11.5). Catalysed by homogentisate 1,2-dioxygenase: HGD (117358735).
(4) 4-Maleylacetoacetate <=> 4-Fumarylacetoacetate (R03181, EC 5.2.1.2). Catalysed by maleylacetoacetate isomerase: GSTZ1 (117363489).
(5) 4-Fumarylacetoacetate <=> Acetoacetate + Fumarate. Acetoacetate + Fumarate <=> 4-Fumarylacetoacetate + H2O (R01364, EC 3.7.1.2). Catalysed by fumarylacetoacetase: FAH (117348381).

[Coenzyme A biosynthesis, pantothenate => CoA (module M00120, complete in this genome)]
(1) Pantothenate <=> D-4'-Phosphopantothenate. ATP + Pantothenate <=> ADP + D-4'-Phosphopantothenate (R03018, EC 2.7.1.33). Catalysed by type II pantothenate kinase: PANK3 (117351676), PANK1 (117360123), 117364080.
(2) D-4'-Phosphopantothenate <=> (R)-4'-Phosphopantothenoyl-L-cysteine. ATP + D-4'-Phosphopantothenate + L-Cysteine <=> AMP + Diphosphate + (R)-4'-Phosphopantothenoyl-L-cysteine (R04230, EC 6.3.2.51). Catalysed by phosphopantothenate---cysteine ligase (ATP): PPCS (117348999).
(3) (R)-4'-Phosphopantothenoyl-L-cysteine <=> Pantetheine 4'-phosphate. (R)-4'-Phosphopantothenoyl-L-cysteine <=> Pantetheine 4'-phosphate + CO2 (R03269, EC 4.1.1.36). Catalysed by phosphopantothenoylcysteine decarboxylase: PPCDC (117348626).
(4) Pantetheine 4'-phosphate <=> Dephospho-CoA. ATP + Pantetheine 4'-phosphate <=> Diphosphate + Dephospho-CoA (R03035, EC 2.7.7.3). Catalysed by phosphopantetheine adenylyltransferase / dephospho-CoA kinase: COASY (117347879).
(5) Dephospho-CoA <=> CoA. ATP + Dephospho-CoA <=> ADP + CoA (R00130, EC 2.7.1.24). Catalysed by phosphopantetheine adenylyltransferase / dephospho-CoA kinase: COASY.

[Sphingosine biosynthesis (module M00099, complete in this genome)]
(1) Palmitoyl-CoA <=> 3-Dehydrosphinganine. Palmitoyl-CoA + L-Serine <=> 3-Dehydrosphinganine + CoA + CO2 (R01281, EC 2.3.1.50). Catalysed by serine palmitoyltransferase: SPTLC1 (117352478), 117358112, 117358113, SPTLC2 (117363788).
(2) 3-Dehydrosphinganine <=> Sphinganine. Sphinganine + NADP+ <=> 3-Dehydrosphinganine + NADPH + H+ (R02978, EC 1.1.1.102). Catalysed by 3-dehydrosphinganine reductase: KDSR (117356047).
(3) Sphinganine <=> Dihydroceramide. Acyl-CoA + Sphinganine <=> CoA + Dihydroceramide (R06517, EC 2.3.1.291, 2.3.1.297, 2.3.1.298, 2.3.1.299). Catalysed by sphingoid base N-stearoyltransferase: CERS1 (117364570); sphingoid base N-palmitoyltransferase: CERS5 (117357903); very-long-chain ceramide synthase: CERS2 (117350927), CERS4 (117366144); very-long-chain ceramide synthase / ultra-long-chain ceramide synthase: CERS3 (117348292).
(4) Dihydroceramide <=> N-Acylsphingosine. Dihydroceramide + 2 Ferrocytochrome b5 + Oxygen + 2 H+ <=> N-Acylsphingosine + 2 Ferricytochrome b5 + 2 H2O (R06519, EC 1.14.19.17). Catalysed by sphingolipid 4-desaturase/C4-monooxygenase: DEGS1 (117356878), DEGS2 (117363713).
(5) N-Acylsphingosine <=> Sphingosine. N-Acylsphingosine + H2O <=> Fatty acid + Sphingosine (R01494, EC 3.5.1.23). Catalysed by alkaline ceramidase: ACER2 (117348025), ACER1 (117365698); acid ceramidase: ASAH1 (117360289); neutral ceramidase: 117359964.

[N-glycan precursor trimming (module M00073, complete in this genome)]
(1) (Glc)3 (GlcNAc)2 (Man)9 (Asn)1 <=> (Glc)2 (GlcNAc)2 (Man)9 (Asn)1. H2O + G00009 <=> beta-D-Glucose + G00171 (R05979, EC 3.2.1.106). Catalysed by mannosyl-oligosaccharide glucosidase: MOGS (117364905).
(2) (Glc)2 (GlcNAc)2 (Man)9 (Asn)1 <=> (Glc)1 (GlcNAc)2 (Man)9 (Asn)1. H2O + G00171 <=> D-Glucose + G00010 (R05980, EC 3.2.1.207). Catalysed by mannosyl-oligosaccharide alpha-1,3-glucosidase: GANAB (117364517).
(3) (Glc)1 (GlcNAc)2 (Man)9 (Asn)1 <=> (GlcNAc)2 (Man)9 (Asn)1. H2O + G00010 <=> D-Glucose + G00011 (R05981, EC 3.2.1.207). Catalysed by mannosyl-oligosaccharide alpha-1,3-glucosidase: GANAB.
(4) (GlcNAc)2 (Man)9 (Asn)1 <=> (GlcNAc)2 (Man)8 (Asn)1. H2O + G00011 <=> D-Mannose + G10694 (R06722, EC 3.2.1.209). Catalysed by endoplasmic reticulum Man9GlcNAc2 1,2-alpha-mannosidase: MAN1B1 (117368170).
(5) (GlcNAc)2 (Man)8 (Asn)1 <=> (GlcNAc)2 (Man)5 (Asn)1. G10694 + 3 H2O <=> G00012 + 3 D-Mannose (R12479, EC 3.2.1.113). Catalysed by mannosyl-oligosaccharide alpha-1,2-mannosidase: MAN1A1 (117357840), MAN1A2 (117359032), MAN1C1 (117365960).

[Keratan sulfate degradation (module M00079, complete in this genome)]
(1) Keratan sulfate <=> (Gal)2 (GlcNAc)2 (S)3. Reaction R07805. No gene is listed for this step.
(2) (Gal)2 (GlcNAc)2 (S)3 <=> (Gal)2 (GlcNAc)2 (S)2. G01945 + H2O <=> G01977 + Sulfate (R07806, EC 3.1.6.4). Catalysed by N-acetylgalactosamine-6-sulfatase: GALNS (117359132).
(3) (Gal)2 (GlcNAc)2 (S)2 <=> (Gal)1 (GlcNAc)2 (S)2. G01977 + H2O <=> G13073 + D-Galactose (R07807, EC 3.2.1.23). Catalysed by beta-galactosidase: 117353909.
(4) (Gal)1 (GlcNAc)2 (S)2 <=> (Gal)1 (GlcNAc)2 (S)1. G13073 + H2O <=> G13074 + Sulfate (R07808, EC 3.1.6.14). Catalysed by N-acetylglucosamine-6-sulfatase: GNS.
(5) (Gal)1 (GlcNAc)2 (S)1 <=> (Gal)1 (GlcNAc)1 (S)1. G13074 + H2O <=> G01391 + N-Acetyl-D-glucosamine (R07809, EC 3.2.1.52). Catalysed by hexosaminidase: HEXA (117348004), HEXB (117352908).
* Alternative to steps 4-5: (Gal)1 (GlcNAc)2 (S)2 <=> (Gal)1 (GlcNAc)1 (S)1. G13073 + H2O <=> G01391 + N-Acetyl-D-glucosamine 6-sulfate (R07810, EC 3.2.1.52). Catalysed by hexosaminidase: HEXA, HEXB.

[Molybdenum cofactor biosynthesis, GTP => molybdenum cofactor (module M00880, complete in this genome)]
(1) GTP <=> (8S)-3',8-Cyclo-7,8-dihydroguanosine 5'-triphosphate. GTP + S-Adenosyl-L-methionine + Reduced acceptor <=> (8S)-3',8-Cyclo-7,8-dihydroguanosine 5'-triphosphate + 5'-Deoxyadenosine + L-Methionine + Acceptor (R09394, EC 4.1.99.22). Catalysed by GTP 3',8-cyclase / cyclic pyranopterin monophosphate synthase: MOCS1 (117356843).
(2) (8S)-3',8-Cyclo-7,8-dihydroguanosine 5'-triphosphate <=> Precursor Z. (8S)-3',8-Cyclo-7,8-dihydroguanosine 5'-triphosphate + H2O <=> Precursor Z + Diphosphate (R11372, EC 4.6.1.17). Catalysed by GTP 3',8-cyclase / cyclic pyranopterin monophosphate synthase: MOCS1.
(3) Precursor Z <=> Molybdopterin. Precursor Z + 2 Thiocarboxy-[sulfur-carrier protein] <=> Molybdopterin + 2 Sulfur-carrier protein (R09395, EC 2.8.1.12). Catalysed by molybdopterin synthase catalytic subunit: 117357197.
(4) Molybdopterin <=> Adenylated molybdopterin. ATP + Molybdopterin <=> Diphosphate + Adenylated molybdopterin (R09726, EC 2.7.7.75). Catalysed by gephyrin: GPHN (117363287).
(5) Adenylated molybdopterin <=> Molybdoenzyme molybdenum cofactor. Adenylated molybdopterin + Molybdate <=> Molybdoenzyme molybdenum cofactor + AMP + H2O (R09735, EC 2.10.1.1). Catalysed by gephyrin: GPHN.

[Guanine ribonucleotide degradation, GMP => Urate (module M00959, complete in this genome)]
(1) GMP <=> Guanosine. GMP + H2O <=> Guanosine + Orthophosphate (R01227, EC 3.1.3.5). Catalysed by 5'-nucleotidase: NT5M, 117351967, NT5C1B, NT5C2, 117363070, NT5C1A; 5'-nucleotidase: NT5E.
(2) Guanosine <=> Guanine. Guanosine + Orthophosphate <=> Guanine + alpha-D-Ribose 1-phosphate (R02147, EC 2.4.2.1). Catalysed by purine-nucleoside phosphorylase: PNP; purine-nucleoside/S-methyl-5'-thioadenosine phosphorylase / adenosine deaminase: LACC1.
(3) Guanine <=> Xanthine. Guanine + H2O <=> Xanthine + Ammonia (R01676, EC 3.5.4.3). Catalysed by guanine deaminase: GDA (117364897).
(4) Xanthine <=> Urate. Reaction R02103 (XDH), as in step 7 of module M00958. Alternatively: Reaction R02107 (XDH), as in step 7 of module M00958.

[C21-Steroid hormone biosynthesis, progesterone => cortisol/cortisone (module M00109, complete in this genome)]
(1) Progesterone <=> 17alpha-Hydroxyprogesterone. Progesterone + [Reduced NADPH---hemoprotein reductase] + Oxygen <=> 17alpha-Hydroxyprogesterone + [Oxidized NADPH---hemoprotein reductase] + H2O (R02211, EC 1.14.14.19). Catalysed by steroid 17alpha-monooxygenase / 17alpha-hydroxyprogesterone deacetylase: CYP17A1.
(2) 17alpha-Hydroxyprogesterone <=> 11-Deoxycortisol. 17alpha-Hydroxyprogesterone + [Reduced NADPH---hemoprotein reductase] + Oxygen <=> 11-Deoxycortisol + [Oxidized NADPH---hemoprotein reductase] + H2O (R03326, EC 1.14.14.16). Catalysed by steroid 21-monooxygenase: CYP21A2 (117346866).
(3) 11-Deoxycortisol <=> Cortisol. 11-Deoxycortisol + 2 Reduced ferredoxin + Oxygen + 2 H+ <=> Cortisol + 2 Oxidized ferredoxin + H2O (R02843, EC 1.14.15.4). Catalysed by steroid 11beta-monooxygenase: 117353600.
(4) Cortisol <=> Cortisone. Cortisol + NADP+ <=> Cortisone + NADPH + H+ (R02836, EC 1.1.1.146). Catalysed by corticosteroid 11-beta-dehydrogenase isozyme 1: HSD11B1 (117347178).

[Thyroid hormone biosynthesis, tyrosine => triiodothyronine/thyroxine (module M00043, complete in this genome)]
(1) L-Tyrosine <=> 3-Iodo-L-tyrosine. Hydroiodic acid + 3-Iodo-L-tyrosine <=> Iodine + L-Tyrosine (R03539, EC 1.11.1.8). Catalysed by thyroid peroxidase: TPO (117357180).
(2) 3-Iodo-L-tyrosine <=> 3,5-Diiodo-L-tyrosine. Hydroiodic acid + 3,5-Diiodo-L-tyrosine <=> 3-Iodo-L-tyrosine + Iodine (R03973, EC 1.11.1.8). Catalysed by thyroid peroxidase: TPO.
(3) 3,5-Diiodo-L-tyrosine <=> Triiodothyronine. 3-Iodo-L-tyrosine + 3,5-Diiodo-L-tyrosine + Hydrogen peroxide <=> Triiodothyronine + Dehydroalanine + 2 H2O (R03953, EC 1.11.1.8). Catalysed by thyroid peroxidase: TPO.
(4) From the product of step 2: 3,5-Diiodo-L-tyrosine <=> Thyroxine. 2 3,5-Diiodo-L-tyrosine + Hydrogen peroxide <=> Thyroxine + Dehydroalanine + 2 H2O (R03208, EC 1.11.1.8). Catalysed by thyroid peroxidase: TPO.

[Methionine degradation (module M00035, complete in this genome)]
(1) L-Methionine <=> S-Adenosyl-L-methionine. Reaction R00177 (MAT2B, MAT1A, MAT2A), as in step 1 of module M00034.
(2) S-Adenosyl-L-methionine <=> S-Adenosyl-L-homocysteine. S-Adenosyl-L-methionine + DNA cytosine <=> S-Adenosyl-L-homocysteine + 5-Methylcytosine in DNA (R04858, EC 2.1.1.37). Catalysed by DNA (cytosine-5)-methyltransferase 1: DNMT1 (117349542); DNA (cytosine-5)-methyltransferase 3: DNMT3A (117356350).
(3) S-Adenosyl-L-homocysteine <=> L-Homocysteine. S-Adenosyl-L-homocysteine + H2O <=> Adenosine + L-Homocysteine (R00192, EC 3.13.2.1). Catalysed by adenosylhomocysteinase: AHCYL1 (117347700), AHCYL2 (117366754), AHCY (117369350).
(4) L-Serine + L-Homocysteine <=> L-Cystathionine. L-Serine + L-Homocysteine <=> L-Cystathionine + H2O (R01290, EC 4.2.1.22). Catalysed by cystathionine beta-synthase: CBS (117359439).

[Adenine ribonucleotide biosynthesis, IMP => ADP,ATP (module M00049, complete in this genome)]
(1) IMP <=> N6-(1,2-Dicarboxyethyl)-AMP. GTP + IMP + L-Aspartate <=> GDP + Orthophosphate + N6-(1,2-Dicarboxyethyl)-AMP (R01135, EC 6.3.4.4). Catalysed by adenylosuccinate synthase: ADSS2 (117356828), ADSS1 (117363700).
(2) N6-(1,2-Dicarboxyethyl)-AMP <=> AMP. N6-(1,2-Dicarboxyethyl)-AMP <=> Fumarate + AMP (R01083, EC 4.3.2.2). Catalysed by adenylosuccinate lyase: ADSL (117353464).
(3) AMP => ADP. ATP + AMP <=> 2 ADP (R00127, EC 2.7.4.3). Catalysed by adenylate kinase: AK4 (117346622), AK5 (117346881), 117349815, AK7 (117363911), AK2 (117365028), AK1 (117367556), AK8 (117368493); adenylate kinase: AK6 (117351866); adenylate/nucleoside-diphosphate kinase: AK9. Alternatively: Nucleoside triphosphate + AMP <=> NDP + ADP (R00333, EC 2.7.4.10). Catalysed by nucleoside-triphosphate--adenylate kinase: AK3 (117350873).
(4) ADP <=> ATP. ATP + NDP <=> ADP + Nucleoside triphosphate (R00331, EC 2.7.4.6). Catalysed by nucleoside-diphosphate kinase: NME3, NME4, 117353652, NME7, 117360496, NME6, 117368305; adenylate/nucleoside-diphosphate kinase: AK9.

[Inositol phosphate metabolism, PI=> PIP2 => Ins(1,4,5)P3 => Ins(1,3,4,5)P4 (module M00130, complete in this genome)]
(1) 1-Phosphatidyl-D-myo-inositol <=> 1-Phosphatidyl-1D-myo-inositol 4-phosphate. ATP + 1-Phosphatidyl-D-myo-inositol <=> ADP + 1-Phosphatidyl-1D-myo-inositol 4-phosphate (R03361, EC 2.7.1.67). Catalysed by phosphatidylinositol 4-kinase A: PI4KA (117365781); phosphatidylinositol 4-kinase type 2: PI4K2A (117359940), PI4K2B (117362217); phosphatidylinositol 4-kinase B: PI4KB (117350170).
(2) 1-Phosphatidyl-1D-myo-inositol 4-phosphate <=> 1-Phosphatidyl-D-myo-inositol 4,5-bisphosphate. ATP + 1-Phosphatidyl-1D-myo-inositol 4-phosphate <=> ADP + 1-Phosphatidyl-D-myo-inositol 4,5-bisphosphate (R03469, EC 2.7.1.68). Catalysed by 1-phosphatidylinositol-4-phosphate 5-kinase: PIP5K1A (117349920), PIP5K1B (117350573), PIP5K1C (117365832); phosphatidylinositol-4-phosphate 5-kinase-like protein 1: PIP5KL1 (117368261).
(3) 1-Phosphatidyl-D-myo-inositol 4,5-bisphosphate <=> D-myo-Inositol 1,4,5-trisphosphate. 1-Phosphatidyl-D-myo-inositol 4,5-bisphosphate + H2O <=> D-myo-Inositol 1,4,5-trisphosphate + 1,2-Diacyl-sn-glycerol (R03435, EC 3.1.4.11). Catalysed by phosphatidylinositol phospholipase C, gamma-1: 117355378, PLCG1 (117369283); phosphatidylinositol phospholipase C, delta: PLCD3 (117347103), PLCD1 (117354359), PLCD4 (117360424); phosphatidylinositol phospholipase C, beta: PLCB1 (117357107), PLCB4 (117357108), PLCB2 (117364320), PLCB3 (117364437); phosphatidylinositol phospholipase C, gamma-2: PLCG2 (117359058); phosphatidylinositol phospholipase C, epsilon: PLCE1 (117359475); phosphatidylinositol phospholipase C, zeta: PLCZ1 (117364286); phosphatidylinositol phospholipase C, eta: PLCH2 (117349055), PLCH1 (117366330).
(4) D-myo-Inositol 1,4,5-trisphosphate <=> 1D-myo-Inositol 1,3,4,5-tetrakisphosphate. ATP + D-myo-Inositol 1,4,5-trisphosphate <=> ADP + 1D-myo-Inositol 1,3,4,5-tetrakisphosphate (R03433, EC 2.7.1.127). Catalysed by 1D-myo-inositol-triphosphate 3-kinase: ITPKB (117357116), ITPKA (117363325), 117365417.

[Inositol phosphate metabolism, Ins(1,3,4,5)P4 => Ins(1,3,4)P3 => myo-inositol (module M00131, complete in this genome)]
(1) 1D-myo-Inositol 1,3,4,5-tetrakisphosphate <=> 1D-myo-Inositol 1,3,4-trisphosphate. 1D-myo-Inositol 1,3,4,5-tetrakisphosphate + H2O <=> 1D-myo-Inositol 1,3,4-trisphosphate + Orthophosphate (R03430, EC 3.1.3.56). Catalysed by inositol polyphosphate 5-phosphatase INPP5A: INPP5A (117359397); inositol polyphosphate 5-phosphatase INPP5J/K: INPP5K (117349037), INPP5J (117366044).
(2) 1D-myo-Inositol 1,3,4-trisphosphate <=> D-myo-Inositol 3,4-bisphosphate. 1D-myo-Inositol 1,3,4-trisphosphate + H2O <=> D-myo-Inositol 3,4-bisphosphate + Orthophosphate (R03427, EC 3.1.3.57). Catalysed by inositol polyphosphate 1-phosphatase: 117358093, INPP1 (117360404).
(3) D-myo-Inositol 3,4-bisphosphate <=> 1D-myo-Inositol 3-phosphate. D-myo-Inositol 3,4-bisphosphate + H2O <=> 1D-myo-Inositol 3-phosphate + Orthophosphate (R04372, EC 3.1.3.66). Catalysed by inositol polyphosphate-4-phosphatase: INPP4B (117358212), INPP4A (117362633).
(4) 1D-myo-Inositol 3-phosphate <=> myo-Inositol. 1D-myo-Inositol 3-phosphate + H2O <=> myo-Inositol + Orthophosphate (R01187, EC 3.1.3.25). Catalysed by myo-inositol-1(or 4)-monophosphatase: IMPA2 (117355477), IMPA1 (117355974).

[Glycosaminoglycan biosynthesis, linkage tetrasaccharide (module M00057, complete in this genome)]
(1) [Protein]-L-serine <=> (Xyl)1 (Ser)1. UDP-D-xylose + [Protein]-L-serine <=> UDP + G00154 (R05925, EC 2.4.2.26). Catalysed by protein xylosyltransferase: XYLT1 (117345688), XYLT2 (117368315).
(2) (Xyl)1 (Ser)1 <=> (Gal)1 (Xyl)1 (Ser)1. UDP-D-galactose + G00154 <=> UDP + G00155 (R05926, EC 2.4.1.133). Catalysed by xylosylprotein 4-beta-galactosyltransferase: B4GALT7 (117351579).
(3) (Gal)1 (Xyl)1 (Ser)1 <=> (Gal)2 (Xyl)1 (Ser)1. UDP-D-galactose + G00155 <=> UDP + G00156 (R05927, EC 2.4.1.134). Catalysed by galactosylxylosylprotein 3-beta-galactosyltransferase: B3GALT6 (117348732), 117354194.
(4) (Gal)2 (Xyl)1 (Ser)1 <=> (Gal)2 (GlcA)1 (Xyl)1 (Ser)1. UDP-D-glucuronate + G00156 <=> UDP + G00157 (R05928, EC 2.4.1.135). Catalysed by galactosylgalactosylxylosylprotein 3-beta-glucuronosyltransferase 3: B3GAT3 (117365953).

[Melatonin biosynthesis, animals, tryptophan => serotonin => melatonin (module M00037, complete in this genome)]
(1) L-Tryptophan <=> 5-Hydroxy-L-tryptophan. Tetrahydrobiopterin + L-Tryptophan + Oxygen <=> 5-Hydroxy-L-tryptophan + Dihydrobiopterin + H2O (R01814, EC 1.14.16.4). Catalysed by tryptophan 5-monooxygenase: TPH1 (117352288), TPH2 (117363842).
(2) 5-Hydroxy-L-tryptophan <=> Serotonin. 5-Hydroxy-L-tryptophan <=> Serotonin + CO2 (R02701, EC 4.1.1.28). Catalysed by aromatic-L-amino-acid/L-tryptophan decarboxylase: DDC.
(3) Serotonin <=> N-Acetylserotonin. Acetyl-CoA + Serotonin <=> CoA + N-Acetylserotonin (R02911, EC 2.3.1.87). Catalysed by arylalkylamine N-acetyltransferase: AANAT (117367353).
(4) N-Acetylserotonin <=> Melatonin. S-Adenosyl-L-methionine + N-Acetylserotonin <=> S-Adenosyl-L-homocysteine + Melatonin (R03130, EC 2.1.1.4). Catalysed by acetylserotonin O-methyltransferase: ASMT (117362958).

[Histidine degradation, histidine => N-formiminoglutamate => glutamate (module M00045, complete in this genome)]
(1) L-Histidine <=> Urocanate. L-Histidine <=> Urocanate + Ammonia (R01168, EC 4.3.1.3). Catalysed by histidine ammonia-lyase: HAL (117363885).
(2) Urocanate <=> 4-Imidazolone-5-propanoate. 4-Imidazolone-5-propanoate <=> Urocanate + H2O (R02914, EC 4.2.1.49). Catalysed by urocanate hydratase: UROC1 (117351086).
(3) 4-Imidazolone-5-propanoate <=> N-Formimino-L-glutamate. 4-Imidazolone-5-propanoate + H2O <=> N-Formimino-L-glutamate (R02288, EC 3.5.2.7). Catalysed by imidazolonepropionase: AMDHD1 (117363559).
(4) N-Formimino-L-glutamate <=> N-Formyl-L-glutamate. Reaction R02286. No gene is listed for this step.
(5) N-Formyl-L-glutamate <=> L-Glutamate. Reaction R00525. No gene is listed for this step.
* Alternative to steps 4-5: N-Formimino-L-glutamate <=> L-Glutamate. 5-Formiminotetrahydrofolate + L-Glutamate <=> Tetrahydrofolate + N-Formimino-L-glutamate (R02287, EC 2.1.2.5). Catalysed by glutamate formiminotransferase / formiminotetrahydrofolate cyclodeaminase: FTCD (117361633).

[Glycine cleavage system (module M00621, complete in this genome)]
(1) Glycine + Lipoylprotein <=> [Protein]-S8-aminomethyldihydrolipoyllysine + CO2 (R03425, EC 1.4.4.2). Catalysed by glycine cleavage system P protein (glycine dehydrogenase): GLDC (117351094).
(2) [Protein]-S8-aminomethyldihydrolipoyllysine + Tetrahydrofolate <=> Dihydrolipoylprotein + 5,10-Methylenetetrahydrofolate + Ammonia (R04125, EC 2.1.2.10). Catalysed by glycine cleavage system T protein (aminomethyltransferase): AMT (117351060).
(3) Dihydrolipoylprotein <=> Lipoylprotein. Dihydrolipoylprotein + NAD+ <=> Lipoylprotein + NADH + H+ (R03815, EC 1.8.1.4). Catalysed by dihydrolipoyl dehydrogenase: DLD.
(4) From the substrate of step 2: Glycine + Tetrahydrofolate <=> Ammonia + 5,10-Methylenetetrahydrofolate. Glycine + Tetrahydrofolate + NAD+ <=> 5,10-Methylenetetrahydrofolate + Ammonia + CO2 + NADH + H+ (R01221, EC 1.4.1.27). Catalysed by glycine cleavage system P protein (glycine dehydrogenase): GLDC; dihydrolipoyl dehydrogenase: DLD; glycine cleavage system T protein (aminomethyltransferase): AMT; glycine cleavage system H protein: GCSH (117358783).

[Galactose degradation, Leloir pathway, galactose => alpha-D-glucose-1P (module M00632, complete in this genome)]
(1) D-Galactose <=> alpha-D-Galactose (R10619, EC 5.1.3.3). Catalysed by aldose 1-epimerase: GALM (117357484).
(2) alpha-D-Galactose <=> alpha-D-Galactose 1-phosphate. ATP + alpha-D-Galactose <=> ADP + alpha-D-Galactose 1-phosphate (R01092, EC 2.7.1.6). Catalysed by galactokinase: GALK1 (117367996).
(3) alpha-D-Galactose 1-phosphate + UDP-glucose <=> UDP-alpha-D-galactose + D-Glucose 1-phosphate. UDP-glucose + alpha-D-Galactose 1-phosphate <=> D-Glucose 1-phosphate + UDP-alpha-D-galactose (R00955, EC 2.7.7.12). Catalysed by UDPglucose--hexose-1-phosphate uridylyltransferase: GALT (117356446).
(4) UDP-alpha-D-galactose <=> UDP-glucose. UDP-glucose <=> UDP-alpha-D-galactose (R00291, EC 5.1.3.2). Catalysed by UDP-glucose 4-epimerase: GALE (117365688).

[Sulfoglycolipids biosynthesis, ceramide/1-alkyl-2-acylglycerol => sulfatide/seminolipid (module M00067, complete in this genome)]
(1) N-Acylsphingosine <=> Galactosylceramide. UDP-alpha-D-galactose + N-Acylsphingosine <=> UDP + Galactosylceramide (R01500, EC 2.4.1.47). Catalysed by ceramide galactosyltransferase: UGT8 (117357337).
(2) Galactosylceramide <=> Sulfatide. 3'-Phosphoadenylyl sulfate + Galactosylceramide <=> Adenosine 3',5'-bisphosphate + Sulfatide (R04017, EC 2.8.2.11). Catalysed by galactosylceramide sulfotransferase: GAL3ST1 (117364610).
(3) New starting compound: 1-Alkyl-2-acylglycerol <=> Galactosyl-1-alkyl-2-acylglycerol. 1-Alkyl-2-acylglycerol + UDP-alpha-D-galactose <=> Galactosyl-1-alkyl-2-acylglycerol + UDP (R10804, EC 2.4.1.47). Catalysed by ceramide galactosyltransferase: UGT8.
(4) Galactosyl-1-alkyl-2-acylglycerol <=> Seminolipid. 3'-Phosphoadenylyl sulfate + Galactosyl-1-alkyl-2-acylglycerol <=> Adenosine 3',5'-bisphosphate + Seminolipid (R10805, EC 2.8.2.11). Catalysed by galactosylceramide sulfotransferase: GAL3ST1.

[Dermatan sulfate degradation (module M00076, complete in this genome)]
(1) Dermatan sulfate <=> (GalNAc)2 (GlcA)1 (LIdoA)1 (S)3. Reaction R07820. No gene is listed for this step.
(2) (GalNAc)2 (GlcA)1 (LIdoA)1 (S)3 <=> (GalNAc)2 (GlcA)1 (LIdoA)1 (S)2. G13041 + H2O <=> G13042 + Sulfate (R07821, EC 3.1.6.13). Catalysed by iduronate 2-sulfatase: IDS.
(3) (GalNAc)2 (GlcA)1 (LIdoA)1 (S)2 <=> (GalNAc)2 (GlcA)1 (S)2. G13042 + H2O <=> G12336 + L-Iduronic acid (R07822, EC 3.2.1.76). Catalysed by L-iduronidase: IDUA.
(4) (GalNAc)2 (GlcA)1 (S)2 <=> (GalNAc)2 (GlcA)1 (S)1. G12336 + H2O <=> G13043 + Sulfate (R07823, EC 3.1.6.12). Catalysed by arylsulfatase B: ARSB (117353516).
(5) (GalNAc)2 (GlcA)1 (S)1 <=> DWA-2. G13043 + H2O <=> DWA-2 + N-Acetylgalactosamine (R07824, EC 3.2.1.35). Catalysed by hyaluronoglucosaminidase: 117347537, 117351284, 117351285, 117351342, 117351398, 117351419, 117366886, 117366966, 117366969.

[Fatty acid biosynthesis, initiation (module M00082, complete in this genome)]
(1) Acetyl-CoA <=> Malonyl-CoA. ATP + Acetyl-CoA + HCO3- <=> ADP + Orthophosphate + Malonyl-CoA (R00742, EC 6.4.1.2). Catalysed by acetyl-CoA carboxylase / biotin carboxylase 2: ACACB (117364775); acetyl-CoA carboxylase / biotin carboxylase 1: ACACA (117349007).
(2) Malonyl-CoA <=> Malonyl-[acyl-carrier protein]. Malonyl-CoA + Acyl-carrier protein <=> CoA + Malonyl-[acyl-carrier protein] (R01626, EC 2.3.1.39, 2.3.1.85). Catalysed by [acyl-carrier-protein] S-malonyltransferase: MCAT (117364327); fatty acid synthase, animal type: FASN.
(3) From the substrate of step 1: Acetyl-CoA <=> Acetyl-[acyl-carrier protein]. Acetyl-CoA + Acyl-carrier protein <=> CoA + Acetyl-[acyl-carrier protein] (R01624, EC 2.3.1.85). Catalysed by fatty acid synthase, animal type: FASN.
(4) Acetyl-[acyl-carrier protein] + Malonyl-[acyl-carrier protein] <=> Acetoacetyl-[acp]. Reaction R04355 (FASN, OXSM), as in step 1 of module M00083.

[Triacylglycerol biosynthesis (module M00089, complete in this genome)]
(1) sn-Glycerol 3-phosphate <=> 1-Acyl-sn-glycerol 3-phosphate. sn-Glycerol 3-phosphate + Acyl-CoA <=> 1-Acyl-sn-glycerol 3-phosphate + CoA (R00851, EC 2.3.1.15). Catalysed by glycerol-3-phosphate O-acyltransferase 1/2: GPAM (117358637), GPAT2 (117361891); glycerol-3-phosphate O-acyltransferase 3/4: GPAT4 (117362863), GPAT3 (117369314).
(2) 1-Acyl-sn-glycerol 3-phosphate <=> Phosphatidate. Phosphatidate + CoA <=> 1-Acyl-sn-glycerol 3-phosphate + Acyl-CoA (R02241, EC 2.3.1.51). Catalysed by lysophosphatidate acyltransferase: AGPAT1 (117346569), AGPAT2 (117367708); lysocardiolipin and lysophospholipid acyltransferase: LCLAT1 (117357455); lysophospholipid acyltransferase 1/2: MBOAT1 (117355663), MBOAT2 (117356934), 117364569; lysophosphatidic acid acyltransferase / lysophosphatidylinositol acyltransferase: AGPAT4 (117358244), AGPAT3 (117359364); lysophosphatidiate acyltransferase: AGPAT5 (117357419).
(3) Phosphatidate <=> 1,2-Diacyl-sn-glycerol. Phosphatidate + H2O <=> 1,2-Diacyl-sn-glycerol + Orthophosphate (R02239, EC 3.1.3.4). Catalysed by phospholipid phosphatase: PLPP3 (117346696), 117349984, PLPP1 (117354204), PLPP2 (117366062); phosphatidate phosphatase LPIN: LPIN3 (117345628), LPIN2 (117355433), LPIN1 (117357377).
(4) 1,2-Diacyl-sn-glycerol <=> Triacylglycerol. Triacylglycerol + CoA <=> 1,2-Diacyl-sn-glycerol + Acyl-CoA (R02251, EC 2.3.1.20). Catalysed by diacylglycerol O-acyltransferase 1: 117350610, DGAT1 (117355060); diacylglycerol O-acyltransferase 2: MOGAT3 (117350625), DGAT2 (117363001), 117366878.

[UDP-GlcNAc biosynthesis, eukaryotes, Fru-6P => UDP-GlcNAc (module M00892, complete in this genome)]
(1) D-Fructose 6-phosphate <=> D-Glucosamine 6-phosphate. L-Glutamine + D-Fructose 6-phosphate <=> L-Glutamate + D-Glucosamine 6-phosphate (R00768, EC 2.6.1.16). Catalysed by glutamine---fructose-6-phosphate transaminase (isomerizing): GFPT2 (117351605), GFPT1 (117362268).
(2) D-Glucosamine 6-phosphate <=> N-Acetyl-D-glucosamine 6-phosphate. Acetyl-CoA + D-Glucosamine 6-phosphate <=> CoA + N-Acetyl-D-glucosamine 6-phosphate (R02058, EC 2.3.1.4). Catalysed by glucosamine-phosphate N-acetyltransferase: 117348517, GNPNAT1 (117356424).
(3) N-Acetyl-D-glucosamine 6-phosphate <=> N-Acetyl-alpha-D-glucosamine 1-phosphate (R08193, EC 5.4.2.3). Catalysed by phosphoacetylglucosamine mutase: PGM3 (117358022).
(4) N-Acetyl-alpha-D-glucosamine 1-phosphate <=> UDP-N-acetyl-alpha-D-glucosamine. UTP + N-Acetyl-alpha-D-glucosamine 1-phosphate <=> Diphosphate + UDP-N-acetyl-alpha-D-glucosamine (R00416, EC 2.7.7.23). Catalysed by UDP-N-acetylglucosamine/UDP-N-acetylgalactosamine diphosphorylase: UAP1 (117367909), UAP1L1 (117368441).

[Proline metabolism (module M00972, complete in this genome)]
(1) L-Ornithine <=> L-Glutamate 5-semialdehyde. L-Ornithine + 2-Oxoglutarate <=> L-Glutamate 5-semialdehyde + L-Glutamate (R00667, EC 2.6.1.13). Catalysed by ornithine--oxo-acid transaminase: 117354789, 117354790.
(2) L-Glutamate 5-semialdehyde <=> (S)-1-Pyrroline-5-carboxylate. L-Glutamate 5-semialdehyde <=> (S)-1-Pyrroline-5-carboxylate + H2O (R03314). Non-enzymatic.
(3) (S)-1-Pyrroline-5-carboxylate <=> L-Proline. L-Proline + NAD+ <=> (S)-1-Pyrroline-5-carboxylate + NADH + H+ (R01248, EC 1.5.1.2). Catalysed by pyrroline-5-carboxylate reductase: 117348842, PYCR3 (117355214). Alternatively: L-Proline + NADP+ <=> (S)-1-Pyrroline-5-carboxylate + NADPH + H+ (R01251, EC 1.5.1.2). Catalysed by pyrroline-5-carboxylate reductase: 117348842, PYCR3.
(4) L-Proline <=> (S)-1-Pyrroline-5-carboxylate. L-Proline + Quinone <=> (S)-1-Pyrroline-5-carboxylate + Hydroquinone (R01253, EC 1.5.5.2). Catalysed by proline dehydrogenase: PRODH (117364804).

[GPI-anchor remodeling (module M00983, complete in this genome)]
(1) C22970 <=> C22971. C22970 + H2O <=> C22971 + Hexadecanoic acid (R13398, EC 3.-.-.-). Catalysed by GPI inositol-deacylase: PGAP1 (117361277).
(2) C22971 <=> C22963. C22971 + H2O <=> C22963 + Ethanolamine phosphate (R13399, EC 3.1.-.-). Catalysed by ethanolamine phosphate phosphodiesterase: MPPE1 (117355474).
(3) C22963 <=> C22964. C22963 + H2O <=> C22964 + Unsaturated fatty acid (R13394, EC 3.1.1.-). Catalysed by post-GPI attachment to proteins factor 3: PGAP3 (117347835).
(4) C22964 <=> C22965. C22964 + Stearoyl-CoA <=> C22965 + CoA (R13396, EC 2.3.1.-). Catalysed by post-GPI attachment to proteins factor 2: PGAP2 (117361979).

[Serine biosynthesis, glycerate-3P => serine (module M00020, complete in this genome)]
(1) 3-Phospho-D-glycerate <=> 3-Phosphonooxypyruvate. 3-Phospho-D-glycerate + NAD+ <=> 3-Phosphonooxypyruvate + NADH + H+ (R01513, EC 1.1.1.95). Catalysed by D-3-phosphoglycerate dehydrogenase / 2-oxoglutarate reductase: PHGDH (117361486).
(2) 3-Phosphonooxypyruvate <=> O-Phospho-L-serine. O-Phospho-L-serine + 2-Oxoglutarate <=> 3-Phosphonooxypyruvate + L-Glutamate (R04173, EC 2.6.1.52). Catalysed by phosphoserine aminotransferase: PSAT1 (117366735).
(3) O-Phospho-L-serine <=> L-Serine. O-Phospho-L-serine + H2O <=> L-Serine + Orthophosphate (R00582, EC 3.1.3.3). Catalysed by phosphoserine phosphatase: PSPH (117349324).

[GABA (gamma-Aminobutyrate) shunt (module M00027, complete in this genome)]
(1) L-Glutamate <=> 4-Aminobutanoate. L-Glutamate <=> 4-Aminobutanoate + CO2 (R00261, EC 4.1.1.15). Catalysed by glutamate decarboxylase: GAD2 (117355524), 117355910, GAD1 (117361571).
(2) 4-Aminobutanoate <=> Succinate semialdehyde. 4-Aminobutanoate + 2-Oxoglutarate <=> Succinate semialdehyde + L-Glutamate (R01648, EC 2.6.1.19). Catalysed by 4-aminobutyrate aminotransferase / (S)-3-amino-2-methylpropionate transaminase: ABAT (117345791).
(3) Succinate semialdehyde <=> Succinate. Succinate semialdehyde + NAD+ + H2O <=> Succinate + NADH + H+ (R00713, EC 1.2.1.24). Catalysed by succinate-semialdehyde dehydrogenase: ALDH5A1 (117355636).
